Lactobacillus curvatus strain FBA2 (Tjmoutinho/Lactobacillus): Reactions with no subsystem (part 2 of 2)
Organism: Latilactobacillus curvatus
252 reactions and 184 genes.

- Malonyl-acyl-carrierprotein- + 7-methyl-octanoyl-ACP → CO2 + ACP + 9-methyl-3-oxo-decanoyl-ACP in the cytosol. 7-methyl-octanoyl-ACP:malonyl-[acyl-carrier-protein] C-acyltransferase (decarboxylating) (EC 2.3.1.0), encoded by 28038_._19_._peg_._1143 and 28038_._19_._peg_._1147.
- Isovaleryl-CoA + ACP → CoA + H+ + isovaleryl-ACP in the cytosol. 3-methylbutanoyl-CoA:[acyl-carrier-protein] transferase (EC 2.3.1.0), no gene assigned.
- Malonyl-acyl-carrierprotein- + isovaleryl-ACP → CO2 + ACP + 5-methyl-3-oxo-hexanoyl-ACP in the cytosol. 3-methylbutanoyl-ACP:malonyl-[acyl-carrier-protein] C-acyltransferase (decarboxylating) (EC 2.3.1.0), encoded by 28038_._19_._peg_._1143 and 28038_._19_._peg_._1147.
- 2-Methylbutyryl-CoA + ACP → CoA + H+ + 2-methylbutyryl-ACP in the cytosol. 2-methylbutanoyl-CoA:[acyl-carrier-protein] transferase (EC 2.3.1.0), no gene assigned.
- Malonyl-acyl-carrierprotein- + 2-methylbutyryl-ACP → CO2 + ACP + 4-methyl-3-oxo-hexanoyl-ACP in the cytosol. 4-methyl-3-oxo-hexanoyl-ACP:malonyl-[acyl-carrier-protein] C-acyltransferase (decarboxylating) (EC 2.3.1.0), encoded by 28038_._19_._peg_._1143 and 28038_._19_._peg_._1147.
- NADPH + H+ + 4-methyl-3-oxo-hexanoyl-ACP → NADP + 4-methyl-3-hydroxy-hexanoyl-ACP in the cytosol. 4-methyl-3-oxo-hexanoyl-ACP:NADP+ oxidoreductase (EC 1.1.1.0), no gene assigned.
- 4-methyl-3-hydroxy-hexanoyl-ACP → H2O + 4-methyl-trans-hex-2-enoyl-ACP in the cytosol. 4-methyl-3-hydroxy-hexanoyl-ACP hydro-lyase (EC 4.2.1.0), no gene assigned.
- NADH + H+ + 4-methyl-trans-hex-2-enoyl-ACP → NAD + 4-methyl-hexanoyl-ACP in the cytosol. 4-methyl-trans-hex-2-enoyl-ACP:NAD+ oxidoreductase (A-specific) (EC 1.3.1.0), encoded by 28038_._19_._peg_._1137.
- Malonyl-acyl-carrierprotein- + 4-methyl-hexanoyl-ACP → CO2 + ACP + 6-methyl-3-oxo-octanoyl-ACP in the cytosol. 4-methyl-hexanoyl-ACP:malonyl-[acyl-carrier-protein] C-acyltransferase (decarboxylating) (EC 2.3.1.0), encoded by 28038_._19_._peg_._1143 and 28038_._19_._peg_._1147.
- NADPH + H+ + 6-methyl-3-oxo-octanoyl-ACP → NADP + 6-methyl-3-hydroxy-octanoyl-ACP in the cytosol. 6-methyl-3-oxo-octanoyl-ACP:NADP+ oxidoreductase (EC 1.1.1.0), no gene assigned.
- 6-methyl-3-hydroxy-octanoyl-ACP → H2O + 6-methyl-trans-oct-2-enoyl-ACP in the cytosol. 6-methyl-3-hydroxy-octanoyl-ACP hydro-lyase (EC 4.2.1.0), no gene assigned.
- NADH + H+ + 6-methyl-trans-oct-2-enoyl-ACP → NAD + 6-methyl-octanoyl-ACP in the cytosol. 6-methyl-trans-oct-2-enoyl-ACP:NAD+ oxidoreductase (A-specific) (EC 1.3.1.0), encoded by 28038_._19_._peg_._1137.
- Malonyl-acyl-carrierprotein- + 6-methyl-octanoyl-ACP → CO2 + ACP + 8-methyl-3-oxo-decanoyl-ACP in the cytosol. 6-methyl-octanoyl-ACP:malonyl-[acyl-carrier-protein] C-acyltransferase (decarboxylating) (EC 2.3.1.0), encoded by 28038_._19_._peg_._1143 and 28038_._19_._peg_._1147.
- NADPH + H+ + 8-methyl-3-oxo-decanoyl-ACP → NADP + 8-methyl-3-hydroxy-decanoyl-ACP in the cytosol. 8-methyl-3-oxo-decanoyl-ACP:NADP+ oxidoreductase (EC 1.1.1.0), no gene assigned.
- 8-methyl-3-hydroxy-decanoyl-ACP → H2O + 8-methyl-trans-dec-2-enoyl-ACP in the cytosol. 8-methyl-3-hydroxy-decanoyl-ACP hydro-lyase (EC 4.2.1.0), no gene assigned.
- NADH + H+ + 8-methyl-trans-dec-2-enoyl-ACP → NAD + 8-methyl-decanoyl-ACP in the cytosol. 8-methyl-trans-dec-2-enoyl-ACP:NAD+ oxidoreductase (A-specific) (EC 1.3.1.0), encoded by 28038_._19_._peg_._1137.
- Malonyl-acyl-carrierprotein- + 8-methyl-decanoyl-ACP → CO2 + ACP + 10-methyl-3-oxo-dodecanoyl-ACP in the cytosol. 8-methyl-decanoyl-ACP:malonyl-[acyl-carrier-protein] C-acyltransferase (decarboxylating) (EC 2.3.1.0), encoded by 28038_._19_._peg_._1143 and 28038_._19_._peg_._1147.
- NADPH + H+ + 10-methyl-3-oxo-dodecanoyl-ACP → NADP + 10-methyl-3-hydroxy-dodecanoyl-ACP in the cytosol. 10-methyl-3-oxo-dodecanoyl-ACP:NADP+ oxidoreductase (EC 1.1.1.0), no gene assigned.
- 10-methyl-3-hydroxy-dodecanoyl-ACP → H2O + 10-methyl-trans-dodec-2-enoyl-ACP in the cytosol. 10-methyl-3-hydroxy-dodecanoyl-ACP hydro-lyase (EC 4.2.1.0), no gene assigned.
- NADH + H+ + 10-methyl-trans-dodec-2-enoyl-ACP → NAD + 10-methyl-dodecanoyl-ACP in the cytosol. 10-methyl-trans-dodec-2-enoyl-ACP:NAD+ oxidoreductase (A-specific) (EC 1.3.1.0), encoded by 28038_._19_._peg_._1137.
- Malonyl-acyl-carrierprotein- + 10-methyl-dodecanoyl-ACP → CO2 + ACP + 12-methyl-3-oxo-tetra-decanoyl-ACP in the cytosol. 10-methyl-dodecanoyl-ACP:malonyl-[acyl-carrier-protein] C-acyltransferase (decarboxylating) (EC 2.3.1.0), encoded by 28038_._19_._peg_._1143 and 28038_._19_._peg_._1147.
- NADPH + H+ + 12-methyl-3-oxo-tetra-decanoyl-ACP → NADP + 12-methyl-3-hydroxy-tetra-decanoyl-ACP in the cytosol. 12-methyl-3-oxo-tetra-decanoyl-ACP:NADP+ oxidoreductase (EC 1.1.1.0), no gene assigned.
- 12-methyl-3-hydroxy-tetra-decanoyl-ACP → H2O + 12-methyl-trans-tetra-dec-2-enoyl-ACP in the cytosol. 12-methyl-3-hydroxy-tetra-decanoyl-ACP hydro-lyase (EC 4.2.1.0), no gene assigned.
- NADH + H+ + 12-methyl-trans-tetra-dec-2-enoyl-ACP → NAD + 12-methyl-tetra-decanoyl-ACP in the cytosol. 12-methyl-trans-tetra-dec-2-enoyl-ACP:NAD+ oxidoreductase (A-specific) (EC 1.3.1.0), encoded by 28038_._19_._peg_._1137.
- Malonyl-acyl-carrierprotein- + 12-methyl-tetra-decanoyl-ACP → CO2 + ACP + 14-methyl-3-oxo-hexa-decanoyl-ACP in the cytosol. 12-methyl-tetra-decanoyl-ACP:malonyl-[acyl-carrier-protein] C-acyltransferase (decarboxylating) (EC 2.3.1.0), encoded by 28038_._19_._peg_._1143 and 28038_._19_._peg_._1147.
- NADPH + H+ + 14-methyl-3-oxo-hexa-decanoyl-ACP → NADP + 14-methyl-3-hydroxy-hexa-decanoyl-ACP in the cytosol. 14-methyl-3-oxo-hexa-decanoyl-ACP:NADP+ oxidoreductase (EC 1.1.1.0), no gene assigned.
- 14-methyl-3-hydroxy-hexa-decanoyl-ACP → H2O + 14-methyl-trans-hexa-dec-2-enoyl-ACP in the cytosol. 14-methyl-3-hydroxy-hexa-decanoyl-ACP hydro-lyase (EC 4.2.1.0), no gene assigned.
- NADH + H+ + 14-methyl-trans-hexa-dec-2-enoyl-ACP → NAD + 14-methyl-hexa-decanoyl-ACP in the cytosol. 14-methyl-trans-hexa-dec-2-enoyl-ACP:NAD+ oxidoreductase (A-specific) (EC 1.3.1.0), encoded by 28038_._19_._peg_._1137.
- CoA + 2 H+ + 14-methyl-hexa-decanoyl-ACP → fa12coa + ACP in the cytosol. 14-methyl-hexa-decanoyl-ACP:[acyl-carrier-protein] transferase (EC 2.3.1.0), no gene assigned.
- NADPH + H+ + 5-methyl-3-oxo-hexanoyl-ACP → NADP + 5-methyl-3-hydroxy-hexanoyl-ACP in the cytosol. 5-methyl-3-oxo-hexanoyl-ACP:NADP+ oxidoreductase (EC 1.1.1.0), no gene assigned.
- 5-methyl-3-hydroxy-hexanoyl-ACP → H2O + 5-methyl-trans-hex-2-enoyl-ACP in the cytosol. 5-methyl-3-hydroxy-hexanoyl-ACP hydro-lyase (EC 4.2.1.0), no gene assigned.
- NADH + H+ + 5-methyl-trans-hex-2-enoyl-ACP → NAD + 5-methyl-hexanoyl-ACP in the cytosol. 5-methyl-trans-hex-2-enoyl-ACP:NAD+ oxidoreductase (A-specific) (EC 1.3.1.0), encoded by 28038_._19_._peg_._1137.
- Malonyl-acyl-carrierprotein- + 5-methyl-hexanoyl-ACP → CO2 + ACP + 7-methyl-3-oxo-octanoyl-ACP in the cytosol. 5-methyl-hexanoyl-ACP:malonyl-[acyl-carrier-protein] C-acyltransferase (decarboxylating) (EC 2.3.1.0), encoded by 28038_._19_._peg_._1143 and 28038_._19_._peg_._1147.
- NADPH + H+ + 7-methyl-3-oxo-octanoyl-ACP → NADP + 7-methyl-3-hydroxy-octanoyl-ACP in the cytosol. 7-methyl-3-oxo-octanoyl-ACP:NADP+ oxidoreductase (EC 1.1.1.0), no gene assigned.
- 7-methyl-3-hydroxy-octanoyl-ACP → H2O + 7-methyl-trans-oct-2-enoyl-ACP in the cytosol. 7-methyl-3-hydroxy-octanoyl-ACP hydro-lyase (EC 4.2.1.0), no gene assigned.
- NADH + H+ + 7-methyl-trans-oct-2-enoyl-ACP → NAD + 7-methyl-octanoyl-ACP in the cytosol. 7-methyl-trans-oct-2-enoyl-ACP:NAD+ oxidoreductase (A-specific) (EC 1.3.1.0), encoded by 28038_._19_._peg_._1137.
- NADPH + H+ + 9-methyl-3-oxo-decanoyl-ACP → NADP + 9-methyl-3-hydroxy-decanoyl-ACP in the cytosol. 9-methyl-3-oxo-decanoyl-ACP:NADP+ oxidoreductase (EC 1.1.1.0), no gene assigned.
- 9-methyl-3-hydroxy-decanoyl-ACP → H2O + 9-methyl-trans-dec-2-enoyl-ACP in the cytosol. 9-methyl-3-hydroxy-decanoyl-ACP hydro-lyase (EC 4.2.1.0), no gene assigned.
- NADH + H+ + 9-methyl-trans-dec-2-enoyl-ACP → NAD + 9-methyl-decanoyl-ACP in the cytosol. 9-methyl-trans-dec-2-enoyl-ACP:NAD+ oxidoreductase (A-specific) (EC 1.3.1.0), encoded by 28038_._19_._peg_._1137.
- Malonyl-acyl-carrierprotein- + 9-methyl-decanoyl-ACP → CO2 + ACP + 11-methyl-3-oxo-dodecanoyl-ACP in the cytosol. 9-methyl-decanoyl-ACP:malonyl-[acyl-carrier-protein] C-acyltransferase (decarboxylating) (EC 2.3.1.0), encoded by 28038_._19_._peg_._1143 and 28038_._19_._peg_._1147.
- NADPH + H+ + 11-methyl-3-oxo-dodecanoyl-ACP → NADP + 11-methyl-3-hydroxy-dodecanoyl-ACP in the cytosol. 11-methyl-3-oxo-dodecanoyl-ACP:NADP+ oxidoreductase (EC 1.1.1.0), no gene assigned.
- 11-methyl-3-hydroxy-dodecanoyl-ACP → H2O + 11-methyl-trans-dodec-2-enoyl-ACP in the cytosol. 11-methyl-3-hydroxy-dodecanoyl-ACP hydro-lyase (EC 4.2.1.0), no gene assigned.
- NADH + H+ + 11-methyl-trans-dodec-2-enoyl-ACP → NAD + 11-methyl-dodecanoyl-ACP in the cytosol. 11-methyl-trans-dodec-2-enoyl-ACP:NAD+ oxidoreductase (A-specific) (EC 1.3.1.0), encoded by 28038_._19_._peg_._1137.
- Malonyl-acyl-carrierprotein- + 11-methyl-dodecanoyl-ACP → CO2 + ACP + 13-methyl-3-oxo-tetra-decanoyl-ACP in the cytosol. 11-methyl-dodecanoyl-ACP:malonyl-[acyl-carrier-protein] C-acyltransferase (decarboxylating) (EC 2.3.1.0), encoded by 28038_._19_._peg_._1143 and 28038_._19_._peg_._1147.
- NADPH + H+ + 13-methyl-3-oxo-tetra-decanoyl-ACP → NADP + 13-methyl-3-hydroxy-tetra-decanoyl-ACP in the cytosol. 13-methyl-3-oxo-tetra-decanoyl-ACP:NADP+ oxidoreductase (EC 1.1.1.0), no gene assigned.
- 13-methyl-3-hydroxy-tetra-decanoyl-ACP → H2O + 13-methyl-trans-tetra-dec-2-enoyl-ACP in the cytosol. 13-methyl-3-hydroxy-tetra-decanoyl-ACP hydro-lyase (EC 4.2.1.0), no gene assigned.
- NADH + H+ + 13-methyl-trans-tetra-dec-2-enoyl-ACP → NAD + 13-methyl-tetra-decanoyl-ACP in the cytosol. 13-methyl-trans-tetra-dec-2-enoyl-ACP:NAD+ oxidoreductase (A-specific) (EC 1.3.1.0), encoded by 28038_._19_._peg_._1137.
- Malonyl-acyl-carrierprotein- + 13-methyl-tetra-decanoyl-ACP → CO2 + ACP + 15-methyl-3-oxo-hexa-decanoyl-ACP in the cytosol. 13-methyl-tetra-decanoyl-ACP:malonyl-[acyl-carrier-protein] C-acyltransferase (decarboxylating) (EC 2.3.1.0), encoded by 28038_._19_._peg_._1143 and 28038_._19_._peg_._1147.
- NADPH + H+ + 15-methyl-3-oxo-hexa-decanoyl-ACP → NADP + 15-methyl-3-hydroxy-hexa-decanoyl-ACP in the cytosol. 15-methyl-3-oxo-hexa-decanoyl-ACP:NADP+ oxidoreductase (EC 1.1.1.0), no gene assigned.
- 15-methyl-3-hydroxy-hexa-decanoyl-ACP → H2O + 15-methyl-trans-hexa-dec-2-enoyl-ACP in the cytosol. 15-methyl-3-hydroxy-hexa-decanoyl-ACP hydro-lyase (EC 4.2.1.0), no gene assigned.
- NADH + H+ + 15-methyl-trans-hexa-dec-2-enoyl-ACP → NAD + 15-methyl-hexa-decanoyl-ACP in the cytosol. 15-methyl-trans-hexa-dec-2-enoyl-ACP:NAD+ oxidoreductase (A-specific) (EC 1.3.1.0), encoded by 28038_._19_._peg_._1137.
- CoA + 2 H+ + 15-methyl-hexa-decanoyl-ACP → fa11coa + ACP in the cytosol. 15-methyl-hexa-decanoyl-ACP:[acyl-carrier-protein] transferase (EC 2.3.1.0), no gene assigned.
- Malonyl-acyl-carrierprotein- + 4-methyl-pentanoyl-ACP → CO2 + ACP + 6-methyl-3-oxo-heptanoyl-ACP in the cytosol. 4-methyl-pentanoyl-ACP:malonyl-[acyl-carrier-protein] C-acyltransferase (decarboxylating) (EC 2.3.1.0), encoded by 28038_._19_._peg_._1143 and 28038_._19_._peg_._1147.
- Malonyl-acyl-carrierprotein- + 6-methyl-heptanoyl-ACP → CO2 + ACP + 8-methyl-3-oxo-nonanoyl-ACP in the cytosol. 6-methyl-heptanoyl-ACP:malonyl-[acyl-carrier-protein] C-acyltransferase (decarboxylating) (EC 2.3.1.0), encoded by 28038_._19_._peg_._1143 and 28038_._19_._peg_._1147.
- Malonyl-acyl-carrierprotein- + 12-methyl-tridecanoyl-ACP → CO2 + ACP + 14-methyl-3-oxo-pentadecanoyl-ACP in the cytosol. 12-methyl-tridecanoyl-ACP:malonyl-[acyl-carrier-protein] C-acyltransferase (decarboxylating) (EC 2.3.1.0), encoded by 28038_._19_._peg_._1143 and 28038_._19_._peg_._1147.
- Malonyl-acyl-carrierprotein- + isobutyryl-ACP → CO2 + ACP + 4-methyl-3-oxo-pentanoyl-ACP in the cytosol. 2-methylpropionyl-ACP:malonyl-[acyl-carrier-protein] C-acyltransferase (decarboxylating) (EC 2.3.1.0), encoded by 28038_._19_._peg_._1143 and 28038_._19_._peg_._1147.
- hexadecanoyl-acp + Malonyl-acyl-carrierprotein- → CO2 + ACP + 3-Oxooctodecanoyl-ACP in the cytosol. 3-Oxooctodecanoyl-ACP:malonyl-[acyl-carrier-protein] C-acyltransferase (decarboxylating) (EC 2.3.1.0), encoded by 28038_._19_._peg_._1143 and 28038_._19_._peg_._1147.
- Malonyl-acyl-carrierprotein- + 8-methyl-nonanoyl-ACP → CO2 + ACP + 10-methyl-3-oxo-undecanoyl-ACP in the cytosol. 8-methyl-nonanoyl-ACP:malonyl-[acyl-carrier-protein] C-acyltransferase (decarboxylating) (EC 2.3.1.0), encoded by 28038_._19_._peg_._1143 and 28038_._19_._peg_._1147.
- NADH + H+ + 6-methyl-trans-hept-2-enoyl-ACP → NAD + 6-methyl-heptanoyl-ACP in the cytosol. 6-methyl-trans-hept-2-enoyl-ACP:NAD+ oxidoreductase (A-specific) (EC 1.3.1.0), encoded by 28038_._19_._peg_._1137.
- H+ + dATP + GMP ⇌ GDP + dADP in the cytosol. guanylate kinase (GMP:dATP), encoded by 28038_._19_._peg_._706.
- NAD + 5beta-Cholestane-3alpha,7alpha,26-triol ⇌ NADH + H+ + 3alpha,7alpha-Dihydroxy-5beta-cholestan-26-al in the cytosol. rxn03282 (EC 1.1.1.1), encoded by 28038_._19_._peg_._1020 or 28038_._19_._peg_._423 or 28038_._19_._peg_._584.
- H2O + Brachiose → 2 D-Glucose in the cytosol. Isomaltose 6-alpha-D-glucanohydrolase (EC 3.2.1.10), encoded by 28038_._19_._peg_._238.
- → RNA transcription in the cytosol. RNA transcription, encoded by 28038_._19_._peg_._1074 and 28038_._19_._peg_._111 and 28038_._19_._peg_._1283 and 28038_._19_._peg_._1827 and 28038_._19_._peg_._1861 and 28038_._19_._peg_._1862 and 28038_._19_._peg_._21 and 28038_._19_._peg_._22 and 28038_._19_._peg_._728.
- CTP + 1,2-didodecanoyl-sn-glycerol 3-phosphate ⇌ PPi + H+ + CDP-1,2-didodecanoylglycerol in the cytosol. CDP-diacylglycerol synthetase (n-C12:0) (EC 2.7.7.41), encoded by 28038_._19_._peg_._1301.
- alpha-D-Hexose 1-phosphate ⇌ alpha-D-Hexose 6-phosphate in the cytosol. alpha-D-Hexose 1-phosphate 1,6-phosphomutase (EC 5.4.2.2), encoded by 28038_._19_._peg_._164.
- 24 ATP + 24 D-Alanine + Isotetradecanoyllipoteichoic acid (n=24), linked, unsubstituted → 24 PPi + 24 AMP + 48 H+ + Isotetradecanoyllipoteichoic acid (n=24), linked, D-alanine substituted in the cytosol. isotetradecanoyl-lipoteichoic acid synthesis (n=24), unlinked, D-alanine substituted, encoded by 28038_._19_._peg_._443.
- H2O + Ala-Leu → L-Alanine + L-Leucine in the cytosol. aminopeptidase (EC 3.4.13.18), encoded by 28038_._19_._peg_._1569.
- NAD + Secondary alcohol ⇌ NADH + H+ + Ketone in the cytosol. Secondary_alcohol:NAD+ oxidoreductase (EC 1.1.1.1), encoded by 28038_._19_._peg_._1020 or 28038_._19_._peg_._423 or 28038_._19_._peg_._584.
- → Protein biosynthesis in the cytosol. Protein biosynthesis, encoded by (28038_._19_._peg_._1390 or 28038_._19_._peg_._1758) and (28038_._19_._peg_._1428 or 28038_._19_._peg_._659) and 28038_._19_._peg_._101 and 28038_._19_._peg_._103 and 28038_._19_._peg_._1030 and 28038_._19_._peg_._1077 and 28038_._19_._peg_._1078 and 28038_._19_._peg_._1086 and 28038_._19_._peg_._1094 and 28038_._19_._peg_._110 and 28038_._19_._peg_._1110 and 28038_._19_._peg_._1115 and 28038_._19_._peg_._1308 and 28038_._19_._peg_._1429 and 28038_._19_._peg_._1448 and 28038_._19_._peg_._1449 and 28038_._19_._peg_._1452 and 28038_._19_._peg_._1468 and 28038_._19_._peg_._1481 and 28038_._19_._peg_._1600 and 28038_._19_._peg_._1601 and 28038_._19_._peg_._1652 and 28038_._19_._peg_._1657 and 28038_._19_._peg_._1684 and 28038_._19_._peg_._1715 and 28038_._19_._peg_._1726 and 28038_._19_._peg_._1749 and 28038_._19_._peg_._1753 and 28038_._19_._peg_._1819 and 28038_._19_._peg_._1820 and 28038_._19_._peg_._1826 and 28038_._19_._peg_._1828 and 28038_._19_._peg_._1829 and 28038_._19_._peg_._1830 and 28038_._19_._peg_._1834 and 28038_._19_._peg_._1835 and 28038_._19_._peg_._1836 and 28038_._19_._peg_._1837 and 28038_._19_._peg_._1838 and 28038_._19_._peg_._1839 and 28038_._19_._peg_._1840 and 28038_._19_._peg_._1841 and 28038_._19_._peg_._1842 and 28038_._19_._peg_._1843 and 28038_._19_._peg_._1844 and 28038_._19_._peg_._1845 and 28038_._19_._peg_._1846 and 28038_._19_._peg_._1847 and 28038_._19_._peg_._1848 and 28038_._19_._peg_._1849 and 28038_._19_._peg_._1850 and 28038_._19_._peg_._1851 and 28038_._19_._peg_._1852 and 28038_._19_._peg_._1853 and 28038_._19_._peg_._1858 and 28038_._19_._peg_._1859 and 28038_._19_._peg_._1874 and 28038_._19_._peg_._337 and 28038_._19_._peg_._363 and 28038_._19_._peg_._369 and 28038_._19_._peg_._397 and 28038_._19_._peg_._431 and 28038_._19_._peg_._691 and 28038_._19_._peg_._693 and 28038_._19_._peg_._710 and 28038_._19_._peg_._717 and 28038_._19_._peg_._750 and 28038_._19_._peg_._754 and 28038_._19_._peg_._786 and 28038_._19_._peg_._803 and 28038_._19_._peg_._874 and 28038_._19_._peg_._875 and 28038_._19_._peg_._908 and 28038_._19_._peg_._99.
- CTP + 1,2-dihexadec-9-enoyl-sn-glycerol 3-phosphate ⇌ PPi + H+ + CDP-1,2-dihexadec-9-enoylglycerol in the cytosol. CDP-diacylglycerol synthetase (n-C16:1) (EC 2.7.7.41), encoded by 28038_._19_._peg_._1301.
- CTP + 1,2-dianteisopentadecanoyl-sn-glycerol 3-phosphate ⇌ PPi + H+ + CDP-1,2-dianteisopentadecanoylglycerol in the cytosol. anteisopentadecanoyl-phosphatidate cytidylyltransferase (EC 2.7.7.41), encoded by 28038_._19_._peg_._1301.
- 24 ATP + 24 D-Alanine + Palmitoyllipoteichoic acid (n=24), linked, unsubstituted → 24 PPi + 24 AMP + 48 H+ + Palmitoyllipoteichoic acid (n=24), linked, D-alanine substituted in the cytosol. palmitoyl-lipoteichoic acid synthesis (n=24), unlinked, D-alanine substituted, encoded by 28038_._19_._peg_._443.
- 24 ATP + 24 D-Alanine + Isohexadecanoyllipoteichoic acid (n=24), linked, unsubstituted → 24 PPi + 24 AMP + 48 H+ + Isohexadecanoyllipoteichoic acid (n=24), linked, D-alanine substituted in the cytosol. isohexadecanoyl-lipoteichoic acid synthesis (n=24), unlinked, D-alanine substituted, encoded by 28038_._19_._peg_._443.
- 5 H2O + Dextrin → 6 D-Glucose in the cytosol. Maltodextrin glucosidase (dextrin), encoded by 28038_._19_._peg_._238.
- UDP-glucosamine ⇌ UDP-galactosamine in the cytosol. UDPglucosamine 4-epimerase (EC 5.1.3.16), encoded by 28038_._19_._peg_._1325 or 28038_._19_._peg_._1562 or 28038_._19_._peg_._799.
- H2O + Arbutin-6P ⇌ D-glucose-6-phosphate + Quinol in the cytosol. Arbutin 6-phosphate glucohydrolase (EC 3.2.1.86), encoded by 28038_._19_._peg_._1586 or 28038_._19_._peg_._1782 or 28038_._19_._peg_._1788 or 28038_._19_._peg_._1816 or 28038_._19_._peg_._1871 or 28038_._19_._peg_._216 or 28038_._19_._peg_._217.
- H2O + Salicin-6P → D-glucose-6-phosphate + Saligenin in the cytosol. 6-phospho-beta-glucosidase, encoded by 28038_._19_._peg_._1586 or 28038_._19_._peg_._1782 or 28038_._19_._peg_._1788 or 28038_._19_._peg_._1816 or 28038_._19_._peg_._1871 or 28038_._19_._peg_._216 or 28038_._19_._peg_._217.
- Citrate ⇌ Acetate + Oxaloacetate in the cytosol. citrate oxaloacetate-lyase (forming acetate from the pro-S carboxymethyl group of citrate) (EC 4.1.3.6), encoded by 28038_._19_._peg_._737 or 28038_._19_._peg_._738 or 28038_._19_._peg_._736.
- ATP + Phycite ⇌ ADP + D-Erythritol 4-phosphate in the cytosol. ATP:erythritol 4-phosphotransferase (EC 2.7.1.27), encoded by 28038_._19_._peg_._673.
- H2O + 5-Hydroxyisourate → CO2 + H+ + (R)-Allantoin in the cytosol. rxn04132, no gene assigned.
- 24 ATP + 24 D-Alanine + Anteisopentadecanoyllipoteichoic acid (n=24), linked, unsubstituted → 24 PPi + 24 AMP + 47 H+ + Anteisopentadecanoyllipoteichoic acid (n=24), linked, D-alanine substituted in the cytosol. anteisopentadecanoyl-lipoteichoic acid synthesis (n=24), unlinked, D-alanine substituted, encoded by 28038_._19_._peg_._443.
- ATP + Protein histidine ⇌ ADP + H+ + Protein N-pros-phosphohistidine in the cytosol. ATP:protein-L-histidine N(pi)-phosphotransferase (EC 2.7.13.1), encoded by 28038_._19_._peg_._1356 or 28038_._19_._peg_._1750 or 28038_._19_._peg_._262.
- CTP + 1,2-dioctadec-11-enoyl-sn-glycerol 3-phosphate ⇌ PPi + H+ + CDP-1,2-dioctadec-11-enoylglycerol in the cytosol. CDP-diacylglycerol synthetase (n-C18:1) (EC 2.7.7.41), encoded by 28038_._19_._peg_._1301.
- CMP-N-acetylneuraminate + GM2 ⇌ CMP + H+ + GD2 in the cytosol. rxn06750 (EC 2.4.99.8), encoded by 28038_._19_._peg_._700.
- CTP + 1,2-dihexadecanoyl-sn-glycerol 3-phosphate ⇌ PPi + H+ + CDP-1,2-dihexadecanoylglycerol in the cytosol. CDP-diacylglycerol synthetase (n-C16:0) (EC 2.7.7.41), encoded by 28038_._19_._peg_._1301.
- Isopentenyldiphosphate + pendp → PPi + H+ + all-trans-Hexaprenyl diphosphate in the cytosol. PPTT (EC 2.5.1.-, 2.5.1.33), encoded by 28038_._19_._peg_._1764 or 28038_._19_._peg_._1763.
- Isopentenyldiphosphate + all-trans-Hexaprenyl diphosphate → PPi + H+ + all-trans-Heptaprenyl diphosphate in the cytosol. trans-hexaprenyltranstransferase (EC 2.5.1.-, 2.5.1.30), encoded by 28038_._19_._peg_._1763 and 28038_._19_._peg_._1764.
- Isopentenyldiphosphate + all-trans-Heptaprenyl diphosphate → PPi + H+ + Farnesylfarnesylgeraniol in the cytosol. rxn12008 (EC 2.5.1.-), no gene assigned.
- NADH + H+ + 4-methyl-trans-pent-2-enoyl-ACP → NAD + 4-methyl-pentanoyl-ACP in the cytosol. 4-methyl-trans-pent-2-enoyl-ACP:NAD+ oxidoreductase (A-specific) (EC 1.3.1.0), encoded by 28038_._19_._peg_._1137.
- NADH + H+ + 12-methyl-trans-tridec-2-enoyl-ACP → NAD + 12-methyl-tridecanoyl-ACP in the cytosol. 12-methyl-trans-tridec-2-enoyl-ACP:NAD+ oxidoreductase (A-specific) (EC 1.3.1.0), encoded by 28038_._19_._peg_._1137.
- Protein serine ⇌ [Protein]-D-serine in the cytosol. [Protein]-L-serine epimerase (EC 5.1.1.16), encoded by 28038_._19_._peg_._445.
- CMP-N-acetylneuraminate + alpha-N-Acetylneuraminyl-2,3-beta-D-galactosyl-R ⇌ CMP + H+ + alpha-N-Acetylneuraminyl-2,8-alpha-N-acetylneuraminyl-2,3-beta-D- galactosyl-R in the cytosol. CMP-N-acetylneuraminate:alpha-N-acetylneuraminyl-2,3-beta-D-galactoside alpha-2,8-N-acetylneuraminyltransferase (EC 2.4.99.8), encoded by 28038_._19_._peg_._700.
- H2O + S-Methyl-3-phospho-1-thio-D-glycerate ⇌ Phosphate + H+ + S-Methyl-1-thio-D-glycerate in the cytosol. S-Methyl-3-phospho-1-thio-D-glycerate phosphohydrolase (EC 3.1.3.14), encoded by 28038_._19_._peg_._85.
- 3-Lysolecithin ⇌ 2-Lysolecithin in the cytosol. Lysolecithin 2,3-acylmutase (EC 5.4.1.1), encoded by 28038_._19_._peg_._1413 or 28038_._19_._peg_._566.
- CTP + 1,2-diisopentadecanoyl-sn-glycerol 3-phosphate ⇌ PPi + H+ + CDP-1,2-diisopentadecanoylglycerol in the cytosol. isopentadecanoyl-phosphatidate cytidylyltransferase (EC 2.7.7.41), encoded by 28038_._19_._peg_._1301.
- NAD + Dihydrolipoamide ⇌ NADH + H+ + Lipoamide in the cytosol. Dihydrolipoamide:NAD+ oxidoreductase (EC 1.8.1.4), encoded by 28038_._19_._peg_._859.
- H2O + cellobiose 6-phoshate → D-Glucose + D-glucose-6-phosphate in the cytosol. 6-phospho-beta-D-glucosyl-(1->4)-D-glucose 6-phosphoglucohydrolase (EC 3.2.1.86), encoded by (28038_._19_._peg_._1586 or 28038_._19_._peg_._1782 or 28038_._19_._peg_._1788 or 28038_._19_._peg_._1816 or 28038_._19_._peg_._1871 or 28038_._19_._peg_._216 or 28038_._19_._peg_._217) or (28038_._19_._peg_._1586 or 28038_._19_._peg_._1782 or 28038_._19_._peg_._1788 or 28038_._19_._peg_._1816 or 28038_._19_._peg_._1871 or 28038_._19_._peg_._216 or 28038_._19_._peg_._217).
- NADH + H+ + 8-methyl-trans-non-2-enoyl-ACP → NAD + 8-methyl-nonanoyl-ACP in the cytosol. 8-methyl-trans-non-2-enoyl-ACP:NAD+ oxidoreductase (A-specific) (EC 1.3.1.0), encoded by 28038_._19_._peg_._1137.
- ATP + NH3 + Undecaprenyl-diphospho-N-acetylmuramoyl--N-acetylglucosamine-L-ala-D-glu-meso-2-6-diaminopimeloyl-D-ala-D-ala → ADP + Phosphate + H+ + Undecaprenyl-diphospho-N-acetylmuramoyl-(N-acetylglucosamine)-L-alanyl-D-glutaminyl-meso-2,6-diaminopimeloyl-D-alanyl-D-alanine in the cytosol. Undecaprenyl-diphospho-N-acetylmuramoyl-(N-acetylglucosamine)- (EC 6.3.1.2), encoded by 28038_._19_._peg_._1378.
- AMP + Triphosphate ⇌ ADP + PPi in the cytosol. adenylate kinase (Inorganic triphosphate), encoded by 28038_._19_._peg_._1832.
- H2O + 5-Hydroxyisourate → CO2 + H+ + Allantoin in the cytosol. rxn04133, no gene assigned.
- H2O2 + trdrd → 2 H2O + trdox in the cytosol. hydrogen peroxide reductase (thioredoxin) (EC 1.11.1.-), encoded by Thioredoxin or Thioredoxin.
- NADH + H+ + trans-Octodec-2-enoyl-ACP → NAD + Octodecanoyl-ACP in the cytosol. trans-Octodec-2-enoyl-ACP:NAD+ oxidoreductase (A-specific) (EC 1.3.1.0), encoded by 28038_._19_._peg_._1137.
- CTP + 1,2-ditetradecanoyl-sn-glycerol 3-phosphate ⇌ PPi + H+ + CDP-1,2-ditetradecanoylglycerol in the cytosol. CDP-diacylglycerol synthetase (n-C14:0) (EC 2.7.7.41), encoded by 28038_._19_._peg_._1301.
- 2-Dehydropantoate ⇌ Formaldehyde + 3-Methyl-2-oxobutanoate in the cytosol. 2-dehydropantoate formaldehyde-lyase (3-methyl-2-oxobutanoate-forming) (EC 2.1.2.11, 4.1.2.12), encoded by 28038_._19_._peg_._686.
- O2 + 2 2-Octaprenylphenol → 2 2-Octaprenyl-6-hydroxyphenol in the cytosol. 2-octaprenylphenol hydroxylase, no gene assigned.
- O2 + 2-Octaprenyl-6-methoxyphenol → H2O + 2-Octaprenyl-6-methoxy-1,4-benzoquinone in the cytosol. 2-octaprenyl-6-methoxyphenol hydroxylase, no gene assigned.
- 45 CDPglycerol + N-Acetyl-beta-D-mannosaminyl-1,4-N-acetyl-D- glucosaminyldiphosphoundecaprenol → 45 CMP + 45 H+ + Prenol-45n teichoic acid in the cytosol. CDP-glycerol:poly(glycerophosphate) glycerophosphotransferase (EC 2.7.8.12), no gene assigned.
- 45 ATP + 45 D-Alanine + Prenol-45n teichoic acid → 45 PPi + 45 AMP + 90 H+ + Prenol-45n teichoic acid-alanine substituted in the cytosol. D-alanine-poly(phosphoribitol) ligase (EC 6.1.1.13), encoded by 28038_._19_._peg_._440 and 28038_._19_._peg_._441 and 28038_._19_._peg_._443.
- 45 UDP-glucose + Prenol-45n teichoic acid → 45 UDP + Prenol-45n teichoic acid-glucose substituted in the cytosol. Poly(glycerol-phosphate) alpha-glucosyltransferase (EC 2.4.1.52), no gene assigned.
- H2O + Adenosine 3-5-bisphosphate → Phosphate + AMP in the cytosol. Adenosine 3',5'-bisphosphate 3'-phosphohydrolase (EC 3.1.3.7), no gene assigned.
- H2O + 30 UDP-glucose + 30 UDP-N-acetyl-D-galactosamine → 30 UDP + 30 H+ + 30 UMP + tcam in the cytosol. TECA4S, no gene assigned.
- H+ + Glycerophosphoethanolamine + ocdca → H2O + 2-Acyl-sn-glycero-3-phosphoethanolamine (n-C18:0) in the cytosol. Lysophospholipase L2 (2-acylglycerophosphoethanolamine, n-C18:0) (EC 3.1.1.5), no gene assigned.
- H+ + ocdca + 2-Acyl-sn-glycero-3-phosphoethanolamine (n-C18:0) → H2O + phosphatidylethanolamine dioctadecanoyl in the cytosol. Phospholipase A1 (phosphatidylethanolamine, n-C18:0) (periplasm) (EC 3.1.1.32), no gene assigned.
- H+ + ocdca + Glycerophosphoglycerol → H2O + 2-Acyl-sn-glycero-3-phosphoglycerol octadecanoyl in the cytosol. Lysophospholipase L2 (2-acylglycerophosphoglycerol, n-C18:0) (EC 3.1.1.5), no gene assigned.
- H+ + ocdca + 2-Acyl-sn-glycero-3-phosphoglycerol octadecanoyl → H2O + Phosphatidylglycerol dioctadecanoyl in the cytosol. Phospholipase A1 (phosphatidylglycerol, n-C18:0) (periplasm) (EC 3.1.1.32), no gene assigned.
- 2 Phosphatidylglycerol dioctadecanoyl → Glycerol + Stearoylcardiolipin (B. subtilis) in the cytosol. stearoyl-cardiolipin synthase, no gene assigned.
- 2 H2O + 2 Tiglyl-CoA → O2 + 2 2-Methylbutyryl-CoA in the cytosol. (S)-2-methylbutanoyl-CoA:oxygen 2,3-oxidoreductase (EC 1.3.99.2), no gene assigned.
- ATP + H2CO3 + Holo-[carboxylase] ⇌ ADP + Phosphate + H+ + Carboxybiotin-carboxyl-carrier protein in the cytosol. biotin-carboxyl-carrier-protein:carbon-dioxide ligase (ADP-forming) (EC 6.3.4.14), encoded by 28038_._19_._peg_._1136 and 28038_._19_._peg_._1140 and 28038_._19_._peg_._1142.
- Acetyl-CoA + Carboxybiotin-carboxyl-carrier protein → Malonyl-CoA + Holo-[carboxylase] in the cytosol. Acetyl-CoA:carbon-dioxide ligase (ADP-forming) (EC 6.4.1.2), encoded by 28038_._19_._peg_._1138 and 28038_._19_._peg_._1139.
- NADH + H+ + Menaquinone 8 → NAD + Menaquinol 8 in the cytosol. NADH dehydrogenase (menaquinone-8 & 0 protons) (EC 1.6.5.3), encoded by 28038_._19_._peg_._1779.
- L-Lactate + Menaquinone 8 → Pyruvate + Menaquinol 8 in the cytosol. L-Lactate dehydrogenase (menaquinone) (EC 1.1.2.3), encoded by 28038_._19_._peg_._1664.
- S-Adenosyl-homocysteine + H+ + Menaquinone 7 → S-Adenosyl-L-methionine + 2dmmq7 in the cytosol. S-adenosylmethione:2-demthylmenaquinone methyltransferase (menaquinone 7), no gene assigned.
- S-Adenosyl-L-methionine + 2-Demethylmenaquinone 8 → S-Adenosyl-homocysteine + H+ + Menaquinone 8 in the cytosol. S-adenosylmethione:2-demethylmenaquinone methyltransferase, no gene assigned.
- NADH + CO2 + PPi + H+ + 2dmmq7 → NAD + 1-4-Dihydroxy-2-naphthoate + all-trans-Heptaprenyl diphosphate in the cytosol. 1,4-dihydroxy-2-naphthoate octaprenyltransferase, no gene assigned.